pentose phosphate pathway (non-oxidative branch) in an organism or community that the file does not name
Subsystem of output_orthofinder_from_IAI1 (PaulineGHG/aucomana), a genome-scale metabolic model of an organism or community that the file does not name. It holds 5 reactions and 7 genes.

1. transketolase 2, thiamin-binding (1TRANSKETO-RXN)
   D-sedoheptulose 7-phosphate + D-glyceraldehyde 3-phosphate ⇌ D-ribose 5-phosphate + D-xylulose 5-phosphate  (cytosol)
   Genes: (LF82_586 and LF82_2271) or (LF82_2270)

2. ribose 5-phosphate isomerase, constitutive (RIB5PISOM-RXN)
   D-ribose 5-phosphate ⇌ D-ribulose 5-phosphate  (cytosol)
   Genes: LF82_1922

3. D-ribulose-5-phosphate 3-epimerase (RIBULP3EPIM-RXN)
   D-ribulose 5-phosphate ⇌ D-xylulose 5-phosphate  (cytosol)
   Genes: LF82_1920

4. transketolase 2, thiamin-binding (2TRANSKETO-RXN)
   D-erythrose 4-phosphate + D-xylulose 5-phosphate ⇌ β-D-fructofuranose 6-phosphate + D-glyceraldehyde 3-phosphate  (cytosol)
   Genes: (LF82_586 and LF82_2271) or (LF82_2270)

5. transaldolase A (TRANSALDOL-RXN)
   D-sedoheptulose 7-phosphate + D-glyceraldehyde 3-phosphate ⇌ β-D-fructofuranose 6-phosphate + D-erythrose 4-phosphate  (cytosol)
   Genes: (LF82_2215) or (LF82_2216)